A KEGG organism pathway
Organism: Clostridium sp. LQ25 (Prokaryotes > Bacteria > Clostridia > Clostridium)
Derived from the reference map by orthology, which does not show that the pathway is active here.
Only part of this genome's gene assignments is listed here.

## Reactions
  L-Tyrosine => L-Tyrosyl-tRNA(Tyr). ATP + L-Tyrosine + tRNA(Tyr) <=> AMP + Diphosphate + L-Tyrosyl-tRNA(Tyr) (R02918, EC 6.1.1.1). Catalysed by tyrosyl-tRNA synthetase: tyrS (ONV75_08220), tyrS (ONV75_14840).
  L-Alanine => L-Alanyl-tRNA. ATP + L-Alanine + tRNA(Ala) <=> AMP + Diphosphate + L-Alanyl-tRNA (R03038, EC 6.1.1.7). Catalysed by alanyl-tRNA synthetase: alaS (ONV75_05925).
  L-Arginine => L-Arginyl-tRNA(Arg). ATP + L-Arginine + tRNA(Arg) <=> AMP + Diphosphate + L-Arginyl-tRNA(Arg) (R03646, EC 6.1.1.19). Catalysed by arginyl-tRNA synthetase: argS (ONV75_05530).
  L-Aspartate => L-Aspartyl-tRNA(Asn). ATP + L-Aspartate + tRNA(Asn) <=> AMP + Diphosphate + L-Aspartyl-tRNA(Asn) (R03647, EC 6.1.1.23). Catalysed by nondiscriminating aspartyl-tRNA synthetase: aspS (ONV75_11205).
  L-Asparagine => L-Asparaginyl-tRNA(Asn). ATP + L-Asparagine + tRNA(Asn) <=> AMP + Diphosphate + L-Asparaginyl-tRNA(Asn) (R03648, EC 6.1.1.22). Catalysed by asparaginyl-tRNA synthetase: asnS (ONV75_00505).
  L-Asparaginyl-tRNA(Asn) => L-Aspartyl-tRNA(Asn). L-Asparaginyl-tRNA(Asn) + L-Glutamate + Orthophosphate + ADP <=> L-Aspartyl-tRNA(Asn) + L-Glutamine + ATP + H2O (R04212, EC 6.3.5.6). Catalysed by aspartyl-tRNA(Asn)/glutamyl-tRNA(Gln) amidotransferase subunit A: gatA (ONV75_01950), gatA (ONV75_11195); aspartyl-tRNA(Asn)/glutamyl-tRNA(Gln) amidotransferase subunit B: gatB (ONV75_01955), gatB (ONV75_11190); aspartyl-tRNA(Asn)/glutamyl-tRNA(Gln) amidotransferase subunit C: gatC (ONV75_01945), gatC (ONV75_11200).
  L-Cysteine => L-Cysteinyl-tRNA(Cys). ATP + L-Cysteine + tRNA(Cys) <=> AMP + Diphosphate + L-Cysteinyl-tRNA(Cys) (R03650, EC 6.1.1.16). Catalysed by cysteinyl-tRNA synthetase: cysS (ONV75_00905).
  Glutaminyl-tRNA => L-Glutamyl-tRNA(Gln). Glutaminyl-tRNA + L-Glutamate + Orthophosphate + ADP <=> L-Glutamyl-tRNA(Gln) + L-Glutamine + ATP + H2O (R03905, EC 6.3.5.7). Catalysed by aspartyl-tRNA(Asn)/glutamyl-tRNA(Gln) amidotransferase subunit A: gatA; aspartyl-tRNA(Asn)/glutamyl-tRNA(Gln) amidotransferase subunit B: gatB; aspartyl-tRNA(Asn)/glutamyl-tRNA(Gln) amidotransferase subunit C: gatC.
  Glycine => Glycyl-tRNA(Gly). ATP + Glycine + tRNA(Gly) <=> AMP + Diphosphate + Glycyl-tRNA(Gly) (R03654, EC 6.1.1.14). Catalysed by glycyl-tRNA synthetase: ONV75_00735.
  L-Histidine => L-Histidyl-tRNA(His). ATP + L-Histidine + tRNA(His) <=> AMP + Diphosphate + L-Histidyl-tRNA(His) (R03655, EC 6.1.1.21). Catalysed by histidyl-tRNA synthetase: hisS (ONV75_10610), hisS (ONV75_12490).
  L-Isoleucine => L-Isoleucyl-tRNA(Ile). ATP + L-Isoleucine + tRNA(Ile) <=> AMP + Diphosphate + L-Isoleucyl-tRNA(Ile) (R03656, EC 6.1.1.5). Catalysed by isoleucyl-tRNA synthetase: ileS (ONV75_00340).
  L-Leucine => L-Leucyl-tRNA. ATP + L-Leucine + tRNA(Leu) <=> AMP + Diphosphate + L-Leucyl-tRNA (R03657, EC 6.1.1.4). Catalysed by leucyl-tRNA synthetase: leuS (ONV75_14755).
  L-Lysine => L-Lysyl-tRNA. ATP + L-Lysine + tRNA(Lys) <=> AMP + Diphosphate + L-Lysyl-tRNA (R03658, EC 6.1.1.6). Catalysed by lysyl-tRNA synthetase, class II: lysS (ONV75_00710).
  L-Methionine => L-Methionyl-tRNA. ATP + L-Methionine + tRNA(Met) <=> AMP + Diphosphate + L-Methionyl-tRNA (R03659, EC 6.1.1.10). Catalysed by methionyl-tRNA synthetase: metG (ONV75_00395), metG (ONV75_00400).
  L-Methionyl-tRNA + 10-Formyltetrahydrofolate <=> Tetrahydrofolate + N-Formylmethionyl-tRNA (R03940, EC 2.1.2.9). Catalysed by methionyl-tRNA formyltransferase: fmt (ONV75_06150).
  L-Phenylalanine => L-Phenylalanyl-tRNA(Phe). ATP + L-Phenylalanine + tRNA(Phe) <=> AMP + Diphosphate + L-Phenylalanyl-tRNA(Phe) (R03660, EC 6.1.1.20). Catalysed by phenylalanyl-tRNA synthetase alpha chain: pheS (ONV75_07180); phenylalanyl-tRNA synthetase beta chain: pheT (ONV75_07185).
  L-Serine => L-Seryl-tRNA(Ser). ATP + L-Serine + tRNA(Ser) <=> AMP + Diphosphate + L-Seryl-tRNA(Ser) (R03662, EC 6.1.1.11). Catalysed by seryl-tRNA synthetase: serS (ONV75_00080).
  L-Threonine => L-Threonyl-tRNA(Thr). ATP + L-Threonine + tRNA(Thr) <=> AMP + Diphosphate + L-Threonyl-tRNA(Thr) (R03663, EC 6.1.1.3). Catalysed by threonyl-tRNA synthetase: thrS (ONV75_01565), thrS (ONV75_18140).
  L-Tryptophan => L-Tryptophanyl-tRNA(Trp). ATP + L-Tryptophan + tRNA(Trp) <=> AMP + Diphosphate + L-Tryptophanyl-tRNA(Trp) (R03664, EC 6.1.1.2). Catalysed by tryptophanyl-tRNA synthetase: trpS (ONV75_04255).
  L-Valine => L-Valyl-tRNA(Val). ATP + L-Valine + tRNA(Val) <=> AMP + Diphosphate + L-Valyl-tRNA(Val) (R03665, EC 6.1.1.9). Catalysed by valyl-tRNA synthetase: ONV75_06930.
  L-Aspartate => L-Aspartyl-tRNA(Asp). tRNA(Asp) + L-Aspartate + ATP <=> L-Aspartyl-tRNA(Asp) + Diphosphate + AMP (R05577, EC 6.1.1.12, 6.1.1.23). Catalysed by aspartyl-tRNA synthetase: aspS (ONV75_12485); nondiscriminating aspartyl-tRNA synthetase: aspS.
  L-Glutamate => L-Glutamyl-tRNA(Glu). tRNA(Glu) + L-Glutamate + ATP <=> L-Glutamyl-tRNA(Glu) + Diphosphate + AMP (R05578, EC 6.1.1.17). Catalysed by glutamyl-tRNA synthetase: gltX (ONV75_05550).
  L-Serine => L-Seryl-tRNA(Sec). ATP + L-Serine + tRNA(Sec) <=> AMP + Diphosphate + L-Seryl-tRNA(Sec) (R08218, EC 6.1.1.11). Catalysed by seryl-tRNA synthetase: serS.

## Other genes on the map
  ONV75_00720: tRNA-Asn [K14220]
  ONV75_17185: tRNA-Asp [K14221]
  ONV75_00780: tRNA-Cys [K14222]
  ONV75_02690: tRNA-Trp [K14235]
  ONV75_02530: tRNA-Tyr [K14236]

The pathway described above: Aminoacyl-tRNA biosynthesis - Clostridium sp. LQ25
KEGG pathway clol00970
Class: Genetic Information Processing > Translation
